One subsystem of 645462.3 (emmamglass/PATHGENN), a genome-scale metabolic model of Clostridioides difficile CD196: 13 reactions and 40 genes.
The model file names no subsystems; reactions are grouped by the subsystem or pathway that their identifiers have in BiGG, VMH, KEGG or MetaCyc, so a group may be only a fragment of its pathway.
Identifiers like cdc:CD196_1203 are KEGG genes, often of other species, which seem to stand in for this genome's matching genes.

1. UDPglucose:alpha-D-galactose-1-phosphate uridylyltransferase, EC 2.7.7.12
   UDP-glucose + D-Galactose 1-phosphate <-> UDP-galactose + Glucose-1-phosphate  (cytosol)
   Genes: cdc:CD196_1203

2. 4-epimerase, EC 5.1.3.2
   UDP-glucose <-> UDP-galactose  (cytosol)
   Genes: cdc:CD196_2555

3. Protein-N(pai)-phosphohistidine:sugar N(pai)-phosphotransferase, EC 2.7.1.69
   Dulcose + Protein N-pros-phosphohistidine <-> Galactitol 1-phosphate + Protein histidine  (cytosol)
   Genes: cdc:CD196_0964 or cdc:CD196_2135 or toc:Toce_1446 or cdc:CD196_2170 or cdf:CD630_22820 or cdf:CD630_00430 or cdc:CD196_2168 or cdc:CD196_2136 or cdc:CD196_0043 or cdf:CD630_23260 or cdf:CD630_00410

4. Protein-N(pai)-phosphohistidine:sugar N(pai)-phosphotransferase, EC 2.7.1.69
   beta-Lactose + Protein N-pros-phosphohistidine <-> Lactose-6-phosphate + Protein histidine  (cytosol)
   Genes: str:Sterm_3457 or str:Sterm_3458 or sri:SELR_04240 or sll:SLITO_v1c06890 or sscu:CEP64_06360 or san:gbs1330 or lalw:BTM29_10595 or cbv:U729_2187 or cia:BEN51_10670 or roc:HF520_11835 or csb:CLSA_c41100 or stb:SGPB_0908 or lfm:LF20184_07460 or erm:EYR00_14535 or ssch:LH95_06740

5. Protein-N(pai)-phosphohistidine:N-Acetyl-D-galactosamine N(pai)-phosphotransferase, EC 2.7.1.69
   N-Acetyl-beta-D-galactosamine + Protein N-pros-phosphohistidine <-> N-Acetyl-D-galactosamine 6-phosphate + Protein histidine  (cytosol)
   Genes: arf:AR1Y2_0555 or stea:C0679_02715

6. CTP:D-Tagatose 6-phosphate 1-phosphotransferase, EC 2.7.1.11
   D-Tagatose 6-phosphate + CTP <-> D-Tagatose 1,6-biphosphate + H+ + CDP  (cytosol)
   Genes: cdf:CD630_33950 or pdc:CDIF630_03359

7. ITP:D-Tagatose 6-phosphate 1-phosphotransferase, EC 2.7.1.11
   ITP + D-Tagatose 6-phosphate <-> H+ + IDP + D-Tagatose 1,6-biphosphate  (cytosol)
   Genes: cdf:CD630_33950 or pdc:CDIF630_03359

8. UTP:D-Tagatose 6-phosphate 1-phosphotransferase, EC 2.7.1.11
   UTP + D-Tagatose 6-phosphate <-> UDP + H+ + D-Tagatose 1,6-biphosphate  (cytosol)
   Genes: cdf:CD630_33950 or pdc:CDIF630_03359

9. ATP:D-tagatose-6-phosphate 1-phosphotransferase, EC 2.7.1.11, 2.7.1.144, 2.7.1.56
   ATP + D-Tagatose 6-phosphate <-> ADP + H+ + D-Tagatose 1,6-biphosphate  (cytosol)
   Genes: cdf:CD630_33950 or cdf:CD630_31100 or cdc:CD196_3227 or pdc:CDIF630_03359

10. D-Tagatose 1,6-Bisphosphate D-Glyceraldehyde-3-Phosphate-Lyase (Glycerone-Phosphate-Forming), EC 4.1.2.40
   D-Tagatose 1,6-biphosphate <-> Glycerone-phosphate + Glyceraldehyde3-phosphate  (cytosol)
   Genes: cdc:CD196_3224 or cdc:CD196_2866 or lgo:JCM16774_0618

11. Sucrose Alpha-Glucohydrolase, EC 3.2.1.10, 3.2.1.20, 3.2.1.26
   H2O + Sucrose <-> D-Fructose + ALPHA-D-GLUCOSE  (cytosol)
   Genes: bif:N288_07385 or cdc:CD196_0424 or cdc:CD196_1725

12. Stachyose Fructohydrolase, EC 3.2.1.26
   Stachyose + H2O <-> Manninotriose + D-Fructose  (cytosol)
   Genes: cdc:CD196_1725

13. Raffinose Fructohydrolase, EC 3.2.1.26
   Melitose + H2O <-> Melibiose + D-Fructose  (cytosol)
   Genes: cdc:CD196_1725

Genes: cdc:CD196_1203, cdc:CD196_0964, cdc:CD196_2135, toc:Toce_1446, cdc:CD196_2170, cdf:CD630_22820, cdf:CD630_00430, cdc:CD196_2168, cdc:CD196_2136, cdc:CD196_0043, cdf:CD630_23260, cdf:CD630_00410, str:Sterm_3457, str:Sterm_3458, sri:SELR_04240, sll:SLITO_v1c06890, sscu:CEP64_06360, san:gbs1330, lalw:BTM29_10595, cbv:U729_2187, cia:BEN51_10670, roc:HF520_11835, csb:CLSA_c41100, stb:SGPB_0908, lfm:LF20184_07460, erm:EYR00_14535, ssch:LH95_06740, cdf:CD630_33950, pdc:CDIF630_03359, cdf:CD630_31100, cdc:CD196_3227, cdc:CD196_3224, cdc:CD196_2866, lgo:JCM16774_0618, bif:N288_07385, cdc:CD196_0424, cdc:CD196_1725, arf:AR1Y2_0555, stea:C0679_02715, cdc:CD196_2555

Subsystem: Galactose metabolism